SRR9274601.asm1 (Gibbons-Lab/2021_microbiome_course_data): Nucleotide Metabolism
Organism: an organism or community that the file does not name
47 reactions and 19 genes.
The model file names no subsystems; reactions are grouped by the subsystem or pathway that their identifiers have in BiGG, VMH, KEGG or MetaCyc, so a group may be only a fragment of its pathway.

- AMP + Inorganic triphosphate <=> ADP + Diphosphate in the cytosol. Adenylate kinase (Inorganic triphosphate) (EC 2.7.4.3), encoded by k141_104_35.
- AMP + Inorganic triphosphate <=> ADP + Diphosphate in the cytosol. Adenylate kinase (Inorganic triphosphate), encoded by k141_104_35.
- 5-amino-1-(5-phospho-D-ribosyl)imidazole + ATP + Bicarbonate => 5-amino-1-(5-phospho-D-ribosyl)imidazole-4-carboxylate + ADP + H+ + Phosphate in the cytosol. NCAIR synthetase and NCAIR mutase, encoded by k141_103_20.
- L-Aspartate + Carbamoyl phosphate => N-Carbamoyl-L-aspartate + H+ + Phosphate in the cytosol. Aspartate carbamoyltransferase, encoded by k141_93_73.
- ATP + Pyridoxamine => ADP + Pyridoxamine 5'-phosphate + H+ in the cytosol. ATP pyridoxal 5'-phosphotransferase, encoded by k141_117_54.
- Cytidine + DTTP <=> CMP + DTDP + H+ in the cytosol. DTTP cytidine 5'-phosphotransferase, encoded by k141_43_61.
- CMP + H2O + H+ => Ammonium + UMP in the cytosol. CMP deaminase (EC 3.5.4.12), encoded by k141_127_124 or k141_237_8.
- ATP + Ammonium + UTP => ADP + CTP + 2 H+ + Phosphate in the cytosol. CTP synthase  NH3 (EC 6.3.4.2), encoded by k141_151_21.
- ATP + Cytidine => ADP + CMP + H+ in the cytosol. Cytidine kinase (ATP), encoded by k141_43_61.
- Cytidine + GTP => CMP + GDP + H+ in the cytosol. Cytidine kinase (GTP), encoded by k141_43_61.
- Cytidine + DGTP <=> CMP + DGDP + H+ in the cytosol. Cytidylate kinase (dCMP,dGTP), encoded by k141_43_61.
- Cytidine + DATP => CMP + DADP + H+ in the cytosol. DATP cytidine 5'-phosphotransferase, encoded by k141_43_61.
- DATP + Uridine => DADP + UMP + H+ in the cytosol. DATP uridine 5'-phosphotransferase, encoded by k141_43_61.
- Cytidine + DCTP => CMP + DCDP + H+ in the cytosol. DCTP cytidine 5'-phosphotransferase, encoded by k141_43_61.
- DGTP + Uridine => DGDP + UMP + H+ in the cytosol. DGTP uridine 5'-phosphotransferase, encoded by k141_43_61.
- (S)-Dihydroorotate + NAD+ => H+ + NADH + Orotate in the cytosol. Dihydoorotic acid dehydrogenase NAD, encoded by k141_111_18 and k141_111_19.
- ATP + Deoxyribose => 2-Deoxy-D-ribose 5-phosphate + ADP + H+ in the cytosol. Deoxyribokinase, encoded by k141_149_20.
- DTTP + Uridine => DTDP + UMP + H+ in the cytosol. DTTP uridine 5'-phosphotransferase, encoded by k141_43_61.
- Cytidine + DUTP => CMP + DUDP + H+ in the cytosol. DUTP cytidine 5'-phosphotransferase, encoded by k141_43_61.
- DUTP + H2O => DUMP + Diphosphate + H+ in the cytosol. DUTP diphosphatase, encoded by k141_64_13.
- DUMP + H2O => Deoxyuridine + Phosphate in the cytosol. 5'-nucleotidase (dUMP), encoded by k141_175_9 or k141_255_109.
- ATP + Deoxyuridine => ADP + DUMP + H+ in the cytosol. Deoxyuridine kinase (ATP:Deoxyuridine), encoded by k141_175_9.
- Deoxyuridine + Phosphate <=> 2-Deoxy-D-ribose 1-phosphate + Uracil in the cytosol. Deoxyuridine phosphorylase, encoded by k141_170_101.
- Deoxyadenosine + Phosphate <=> 2-Deoxy-D-ribose 1-phosphate + Adenine in the cytosol. Purine-nucleoside phosphorylase (Deoxyadenosine), encoded by k141_170_101.
- Deoxyguanosine + Phosphate <=> 2-Deoxy-D-ribose 1-phosphate + Guanine in the cytosol. Purine-nucleoside phosphorylase (Deoxyguanosine), encoded by k141_170_101.
- Deoxyinosine + Phosphate <=> 2-Deoxy-D-ribose 1-phosphate + Hypoxanthine in the cytosol. Purine-nucleoside phosphorylase (Deoxyinosine), encoded by k141_170_101.
- Inosine + Phosphate <=> Hypoxanthine + Alpha-D-Ribose 1-phosphate in the cytosol. Purine-nucleoside phosphorylase (Inosine), encoded by k141_170_101.
- Adenosine + Phosphate <=> Adenine + Alpha-D-Ribose 1-phosphate in the cytosol. Purine-nucleoside phosphorylase (Adenosine), encoded by k141_170_101.
- Phosphate + Xanthosine <=> Alpha-D-Ribose 1-phosphate + Xanthine in the cytosol. Purine-nucleoside phosphorylase (Xanthosine), encoded by k141_170_101.
- DUTP + Uridine => DUDP + UMP + H+ in the cytosol. DUTP uridine 5'-phosphotransferase, encoded by k141_43_61.
- ATP + L-Glutamate + TRNA (Glu) => AMP + L-Glutamyl-tRNA(Glu) + Diphosphate in the cytosol. Glutamyl-tRNA synthetase, encoded by k141_265_144.
- 5-Methylcytosine + H2O + H+ => Ammonium + Thymine in the cytosol. 5-Methylcytosine aminohydrolase (EC 3.5.4.1), encoded by k141_173_29.
- DITP(4-) + H2O => DIMP C10H12N4O7P + Diphosphate + H+ in the cytosol. Nucleoside triphosphate pyrophosphorylase (ditp), encoded by k141_265_93.
- H2O + XTP => Diphosphate + Xanthosine 5'-phosphate + H+ in the cytosol. Nucleoside triphosphate pyrophosphorylase (xtp), encoded by k141_265_93.
- DGTP + H2O => DGMP + Diphosphate + H+ in the cytosol. Nucleoside triphosphate pyrophosphorylase (dgtp), encoded by k141_265_93.
- GTP + H2O => GMP + Diphosphate + H+ in the cytosol. Nucleoside triphosphate pyrophosphorylase (gtp), encoded by k141_265_93.
- H2O + UTP => Diphosphate + UMP + H+ in the cytosol. Nucleoside triphosphate pyrophosphorylase (utp), encoded by k141_265_93.
- H2O + ITP => IMP + Diphosphate + H+ in the cytosol. Nucleoside triphosphate pyrophosphorylase (itp), encoded by k141_265_93.
- Guanosine + Phosphate => Guanine + Alpha-D-Ribose 1-phosphate in the cytosol. Purine-nucleoside phosphorylase (Guanosine), encoded by k141_170_101.
- ATP + Thymidine => ADP + DTMP + H+ in the cytosol. Thymidine kinase (ATP:thymidine), encoded by k141_175_9.
- Cytidine + UTP => CMP + UDP + H+ in the cytosol. UTP cytidine 5'-phosphotransferase, encoded by k141_43_61.
- DCTP + Uridine => DCDP + UMP + H+ in the cytosol. DCTP uridine 5'-phosphotransferase, encoded by k141_43_61.
- Uridine + UTP => UDP + UMP + H+ in the cytosol. UTP uridine 5'-phosphotransferase, encoded by k141_43_61.
- ATP + Uridine => ADP + UMP + H+ in the cytosol. Uridine kinase (ATP:Uridine), encoded by k141_43_61.
- GTP + Uridine => GDP + UMP + H+ in the cytosol. Uridine kinase (GTP:Uridine), encoded by k141_43_61.
- ITP + Uridine => IDP + UMP + H+ in the cytosol. Uridine kinase (ITP:Uridine), encoded by k141_43_61.
- Cytidine + ITP => CMP + IDP + H+ in the cytosol. ITP cytidine 5'-phosphotransferase, encoded by k141_253_64.

Genes: k141_104_35, k141_103_20, k141_93_73, k141_117_54, k141_43_61, k141_127_124, k141_237_8, k141_151_21, k141_111_18, k141_111_19, k141_149_20, k141_175_9, k141_170_101, k141_64_13, k141_265_144, k141_173_29, k141_255_109, k141_265_93, k141_253_64